Cardiolipin Biosynthesis CL(11:0/11:0/18:0/18:2(9Z,11Z)) (SMP0606331)

Organism: Rattus norvegicus
Category: Metabolite Pathway / Metabolic
Propagated by homology from SMP0182608

Summary:
Cardiolipin (CL) is an important component of the inner mitochondrial membrane where it constitutes about 20% of the total lipid composition. It is essential for the optimal function of numerous enzymes that are involved in mitochondrial energy metabolism (Wikipedia). Cardiolipin biosynthesis occurs mainly in the mitochondria, but there also exists an alternative synthesis route for CDP-diacylglycerol that takes place in the endoplasmic reticulum. This second route may supplement this pathway. All membrane-localized enzymes are coloured dark green in the image. First, dihydroxyacetone phosphate (or glycerone phosphate) from glycolysis is used by the cytosolic enzyme glycerol-3-phosphate dehydrogenase [NAD(+)] to synthesize sn-glycerol 3-phosphate. Second, the mitochondrial outer membrane enzyme glycerol-3-phosphate acyltransferase esterifies an acyl-group to the sn-1 position of sn-glycerol 3-phosphate to form 1-acyl-sn-glycerol 3-phosphate (lysophosphatidic acid or LPA). Third, the enzyme 1-acyl-sn-glycerol-3-phosphate acyltransferase converts LPA into phosphatidic acid (PA or 1,2-diacyl-sn-glycerol 3-phosphate) by esterifying an acyl-group to the sn-2 position of the glycerol backbone. PA is then transferred to the inner mitochondrial membrane to continue cardiolipin synthesis. Fourth, magnesium-dependent phosphatidate cytidylyltransferase catalyzes the conversion of PA into CDP-diacylglycerol. Fifth, CDP-diacylglycerol--glycerol-3-phosphate 3-phosphatidyltransferase synthesizes phosphatidylglycerophosphate (PGP). Sixth, phosphatidylglycerophosphatase and protein-tyrosine phosphatase dephosphorylates PGP to form phosphatidylglycerol (PG). Last, cardiolipin synthase catalyzes the synthesis of cardiolipin by transferring a phosphatidyl group from a second CDP-diacylglycerol to PG. It requires a divalent metal cation cofactor.

References:
PMID 15057822, PMID 22673903, PMID 15489334, PMID 15632090